Valine, leucine and isoleucine biosynthesis - Actinoplanes sp. SE50/110
KEGG pathway ase00290
Organism: Actinoplanes sp. SE50/110 (Prokaryotes > Bacteria > Actinomycetota > Actinoplanes)
The steps and any description are KEGG's general ones. This genome's genes are matched to them by orthology.
Class: Metabolism > Amino acid metabolism

Valine/isoleucine biosynthesis, pyruvate => valine / 2-oxobutanoate => isoleucine (module M00019, complete in this genome):
Step 1: Pyruvate => (S)-2-Acetolactate. (S)-2-Acetolactate + CO2 <=> 2 Pyruvate (R00226, EC 2.2.1.6). Catalysed by acetolactate synthase I/II/III large subunit: ilvB (ACPL_7371); acetolactate synthase I/III small subunit: ilvH (ACPL_7370).
Step 2: (S)-2-Acetolactate <=> 3-Hydroxy-3-methyl-2-oxobutanoic acid (R05071, EC 1.1.1.86). Catalysed by ketol-acid reductoisomerase: ilvC (ACPL_7369).
Step 3: 3-Hydroxy-3-methyl-2-oxobutanoic acid <=> (R)-2,3-Dihydroxy-3-methylbutanoate. (R)-2,3-Dihydroxy-3-methylbutanoate + NADP+ <=> 3-Hydroxy-3-methyl-2-oxobutanoic acid + NADPH + H+ (R04440, EC 1.1.1.86). Catalysed by ketol-acid reductoisomerase: ilvC.
Alternative to steps 2-3: (S)-2-Acetolactate => (R)-2,3-Dihydroxy-3-methylbutanoate. (R)-2,3-Dihydroxy-3-methylbutanoate + NADP+ <=> (S)-2-Acetolactate + NADPH + H+ (R04439, EC 1.1.1.86). Catalysed by ketol-acid reductoisomerase: ilvC.
Step 4: (R)-2,3-Dihydroxy-3-methylbutanoate => 3-Methyl-2-oxobutanoic acid. (R)-2,3-Dihydroxy-3-methylbutanoate <=> 3-Methyl-2-oxobutanoic acid + H2O (R04441, EC 4.2.1.9). Catalysed by dihydroxy-acid dehydratase: ilvD (ACPL_7373).
Step 5: 3-Methyl-2-oxobutanoic acid => L-Valine. L-Valine + 2-Oxoglutarate <=> 3-Methyl-2-oxobutanoic acid + L-Glutamate (R01214, EC 2.6.1.42). Catalysed by branched-chain amino acid aminotransferase: ilvE (ACPL_7365).
Step 6: New starting compound: 2-Oxobutanoate => (S)-2-Aceto-2-hydroxybutanoate. Pyruvate + 2-Oxobutanoate <=> (S)-2-Aceto-2-hydroxybutanoate + CO2 (R08648, EC 2.2.1.6). Catalysed by acetolactate synthase I/II/III large subunit: ilvB; acetolactate synthase I/III small subunit: ilvH.
Step 7: (S)-2-Aceto-2-hydroxybutanoate <=> (R)-3-Hydroxy-3-methyl-2-oxopentanoate (R05069, EC 1.1.1.86). Catalysed by ketol-acid reductoisomerase: ilvC.
Step 8: (R)-3-Hydroxy-3-methyl-2-oxopentanoate <=> (R)-2,3-Dihydroxy-3-methylpentanoate. (R)-2,3-Dihydroxy-3-methylpentanoate + NADP+ <=> (R)-3-Hydroxy-3-methyl-2-oxopentanoate + NADPH + H+ (R05068, EC 1.1.1.86). Catalysed by ketol-acid reductoisomerase: ilvC.
Step 9: (R)-2,3-Dihydroxy-3-methylpentanoate => (S)-3-Methyl-2-oxopentanoic acid. (R)-2,3-Dihydroxy-3-methylpentanoate <=> (S)-3-Methyl-2-oxopentanoic acid + H2O (R05070, EC 4.2.1.9). Catalysed by dihydroxy-acid dehydratase: ilvD.
Step 10: (S)-3-Methyl-2-oxopentanoic acid => L-Isoleucine. L-Isoleucine + 2-Oxoglutarate <=> (S)-3-Methyl-2-oxopentanoic acid + L-Glutamate (R02199, EC 2.6.1.42). Catalysed by branched-chain amino acid aminotransferase: ilvE.

Leucine biosynthesis, 2-oxoisovalerate => 2-oxoisocaproate (module M00432, complete in this genome):
Step 1: 3-Methyl-2-oxobutanoic acid + Acetyl-CoA => alpha-Isopropylmalate. alpha-Isopropylmalate + CoA <=> Acetyl-CoA + 3-Methyl-2-oxobutanoic acid + H2O (R01213, EC 2.3.3.13). Catalysed by 2-isopropylmalate synthase: leuA (ACPL_1029), ACPL_7356, leuA (ACPL_8124), leuA (ACPL_994).
Step 2: alpha-Isopropylmalate <=> (2R,3S)-3-Isopropylmalate. alpha-Isopropylmalate <=> 2-Isopropylmaleate + H2O (R03968, EC 4.2.1.33). Catalysed by 3-isopropylmalate/(R)-2-methylmalate dehydratase large subunit: leuC (ACPL_7347); 3-isopropylmalate/(R)-2-methylmalate dehydratase small subunit: leuD (ACPL_7346). Then: (2R,3S)-3-Isopropylmalate <=> 2-Isopropylmaleate + H2O (R04001, EC 4.2.1.33). Catalysed by 3-isopropylmalate/(R)-2-methylmalate dehydratase large subunit: leuC; 3-isopropylmalate/(R)-2-methylmalate dehydratase small subunit: leuD.
Step 3: (2R,3S)-3-Isopropylmalate => 4-Methyl-2-oxopentanoate. (2R,3S)-3-Isopropylmalate + NAD+ <=> (2S)-2-Isopropyl-3-oxosuccinate + NADH + H+ (R04426, EC 1.1.1.85). Catalysed by 3-isopropylmalate dehydrogenase: leuB (ACPL_7366). Then: 4-Methyl-2-oxopentanoate + CO2 <=> (2S)-2-Isopropyl-3-oxosuccinate (R01652). Non-enzymatic.

Isoleucine biosynthesis, pyruvate => 2-oxobutanoate (module M00535, partly present):
Step 1: Pyruvate => (R)-2-Methylmalate. Reaction R07399. No gene is listed for this step.
Step 2: (R)-2-Methylmalate => 2-Methylmaleate. (R)-2-Methylmalate <=> 2-Methylmaleate + H2O (R03896, EC 4.2.1.35). Catalysed by 3-isopropylmalate/(R)-2-methylmalate dehydratase large subunit: leuC; 3-isopropylmalate/(R)-2-methylmalate dehydratase small subunit: leuD.
Step 3: 2-Methylmaleate => D-erythro-3-Methylmalate. 2-Methylmaleate + H2O <=> D-erythro-3-Methylmalate (R03898, EC 4.2.1.35). Catalysed by 3-isopropylmalate/(R)-2-methylmalate dehydratase large subunit: leuC; 3-isopropylmalate/(R)-2-methylmalate dehydratase small subunit: leuD.
Step 4: D-erythro-3-Methylmalate => 2-Oxobutanoate. 2-Oxobutanoate + CO2 + NADH + H+ <=> D-erythro-3-Methylmalate + NAD+ (R00994, EC 1.1.1.85). Catalysed by 3-isopropylmalate dehydrogenase: leuB.

Further reactions:
L-Threonine => 2-Oxobutanoate. L-Threonine <=> 2-Oxobutanoate + Ammonia (R00996, EC 4.3.1.19). Catalysed by threonine dehydratase: tdcB (ACPL_1554), ilvA (ACPL_7160), ACPL_966.
3-Methyl-2-oxobutanoic acid <=> L-Valine. L-Valine + Pyruvate <=> 3-Methyl-2-oxobutanoic acid + L-Alanine (R01215, EC 2.6.1.66). Catalysed by alanine-synthesizing transaminase: aat3 (ACPL_6750).
3-Methyl-2-oxobutanoic acid => L-Valine. L-Valine + H2O + NAD+ <=> 3-Methyl-2-oxobutanoic acid + Ammonia + NADH + H+ (R01434, EC 1.4.1.9). Catalysed by leucine dehydrogenase: ldh (ACPL_4325).
(S)-3-Methyl-2-oxopentanoic acid => L-Isoleucine. L-Isoleucine + NAD+ + H2O <=> (S)-3-Methyl-2-oxopentanoic acid + Ammonia + NADH + H+ (R02196, EC 1.4.1.9). Catalysed by leucine dehydrogenase: ldh.
L-Leucine <=> 4-Methyl-2-oxopentanoate. L-Leucine + H2O + NAD+ <=> 4-Methyl-2-oxopentanoate + Ammonia + NADH + H+ (R01088, EC 1.4.1.9). Catalysed by leucine dehydrogenase: ldh.
L-Leucine <=> 4-Methyl-2-oxopentanoate. L-Leucine + 2-Oxoglutarate <=> 4-Methyl-2-oxopentanoate + L-Glutamate (R01090, EC 2.6.1.42). Catalysed by branched-chain amino acid aminotransferase: ilvE.

Compounds on the reference map, across all species:
Pyruvate; Acetyl-CoA; 2-Oxobutanoate; L-Leucine; 3-Methyl-2-oxobutanoic acid; L-Valine; L-Threonine; 4-Methyl-2-oxopentanoate; L-Isoleucine; (S)-3-Methyl-2-oxopentanoic acid; 2-Methylmaleate; alpha-Isopropylmalate; (R)-2-Methylmalate; 2-Isopropylmaleate; 3-Hydroxy-3-methyl-2-oxobutanoic acid; (2S)-2-Isopropyl-3-oxosuccinate; (R)-2,3-Dihydroxy-3-methylbutanoate; (2R,3S)-3-Isopropylmalate; (S)-2-Aceto-2-hydroxybutanoate; (R)-2,3-Dihydroxy-3-methylpentanoate; (S)-2-Acetolactate; D-erythro-3-Methylmalate; (R)-3-Hydroxy-3-methyl-2-oxopentanoate

Modules complete in this genome:
Valine/isoleucine biosynthesis, pyruvate => valine / 2-oxobutanoate => isoleucine (M00019)
Isoleucine biosynthesis, threonine => 2-oxobutanoate => isoleucine (M00570)
Leucine biosynthesis, 2-oxoisovalerate => 2-oxoisocaproate (M00432)

Related pathways:
Glycine, serine and threonine metabolism; Valine, leucine and isoleucine degradation; Pyruvate metabolism
